One subsystem of P3_C8 (Mvgnu/glyclact), a genome-scale metabolic model of an organism or community that the file does not name: 22 reactions and 30 genes.
The model file names no subsystems; reactions are grouped by the subsystem or pathway that their identifiers have in BiGG, VMH, KEGG or MetaCyc, so a group may be only a fragment of its pathway.

reaction | equation | compartment | EC | gene rule | PMID
Calcium transport via ABC system | ATP [cytosol] + Calcium [extracellular space] + H2O [cytosol] => ADP [cytosol] + Calcium [cytosol] + H+ [cytosol] + Phosphate [cytosol] | several | 3.6.3.8 | BCBOFKEN_03561 | -
Glycerol-3-phosphate dehydrogenase (ubiquinone-8) | Glycerol 3-phosphate + Ubiquinone-8 => Dihydroxyacetone phosphate + Ubiquinol-8 | cytosol | - | BCBOFKEN_02979 | -
Glycerol-3-phosphate dehydrogenase (demethylmenaquinone-8) | 2-Demethylmenaquinone 8 + Glycerol 3-phosphate => 2-Demethylmenaquinol 8 + Dihydroxyacetone phosphate | cytosol | 1.1.99.5 | BCBOFKEN_02979 | -
L-Lactate dehydrogenase (ubiquinone) | L-Lactate + Ubiquinone-8 => Pyruvate + Ubiquinol-8 | cytosol | 1.1.2.3 | BCBOFKEN_04898 and BCBOFKEN_04899 and BCBOFKEN_04900 | -
NADH dehydrogenase (ubiquinone-8 ) | H+ + Nicotinamide adenine dinucleotide - reduced + Ubiquinone-8 => Nicotinamide adenine dinucleotide + Ubiquinol-8 | cytosol | - | BCBOFKEN_01757 or BCBOFKEN_01842 or BCBOFKEN_02434 or BCBOFKEN_02742 or (BCBOFKEN_02748 and BCBOFKEN_02750) | -
NADH dehydrogenase (demethylmenaquinone-8 & 0 protons) | 2-Demethylmenaquinone 8 + H+ + Nicotinamide adenine dinucleotide - reduced => 2-Demethylmenaquinol 8 + Nicotinamide adenine dinucleotide | cytosol | - | BCBOFKEN_01757 or BCBOFKEN_03099 or (BCBOFKEN_02748 and BCBOFKEN_02750) | -
NADPH Quinone Reductase (Ubiquinone-8) | H+ + Nicotinamide adenine dinucleotide phosphate - reduced + Ubiquinone-8 => Nicotinamide adenine dinucleotide phosphate + Ubiquinol-8 | cytosol | - | BCBOFKEN_01812 or BCBOFKEN_02434 or BCBOFKEN_04395 | -
NADPH Quinone Reductase (2-Demethylmenaquinone-8) | 2-Demethylmenaquinone 8 + H+ + Nicotinamide adenine dinucleotide phosphate - reduced => 2-Demethylmenaquinol 8 + Nicotinamide adenine dinucleotide phosphate | cytosol | - | BCBOFKEN_04395 | -
Nitrate reductase (Ubiquinol-8) (periplasm) | 2 H+ [cytosol] + Nitrate [cytosol] + Ubiquinol-8 [cytosol] => H2O [cytosol] + 2 H+ [periplasm] + Nitrite [cytosol] + Ubiquinone-8 [cytosol] | several | - | - | -
Polyphosphate kinase | ATP + Phosphate => ADP + Diphosphate | cytosol | - | BCBOFKEN_00385 or BCBOFKEN_00974 | -
Polyphosphate kinase | ATP + Diphosphate => ADP + Inorganic triphosphate | cytosol | - | BCBOFKEN_00385 or BCBOFKEN_00974 | -
Quinol monooxygenase (Ubiquinol-8) | 2 O2 + Ubiquinol-8 => 2 H+ + 2 Superoxide anion + Ubiquinone-8 | cytosol | - | - | -
Succinate dehyrdogenase | Flavin adenine dinucleotide reduced + Ubiquinone-8 => Flavin adenine dinucleotide oxidized + Ubiquinol-8 | cytosol | - | BCBOFKEN_04639 | -
Thioredoxin reductase (NADPH) | H+ + Nicotinamide adenine dinucleotide phosphate - reduced + Oxidized thioredoxin => Nicotinamide adenine dinucleotide phosphate + Reduced thioredoxin | cytosol | 1.6.4.5, 1.8.1.9 | BCBOFKEN_00391 or BCBOFKEN_01012 or BCBOFKEN_01246 or BCBOFKEN_01268 or BCBOFKEN_02120 or BCBOFKEN_02235 or BCBOFKEN_02400 or BCBOFKEN_02464 or BCBOFKEN_02604 or BCBOFKEN_03923 | -
Crotonobetainyl-CoA: carnitine CoA transferase | L-Carnitine + Crotonobetainyl-CoA <=> L-Carnitinyl-CoA + Crotonobetaine | cytosol | 2.8.3.21 | - | -
Carnityl-CoA dehydratse | L-Carnitinyl-CoA <=> Crotonobetainyl-CoA + H2O | cytosol | 4.2.1.149 | - | -
Cytochrome oxidase bd (menaquinol-8: 2 protons) (periplasm) | 2 H+ [cytosol] + Menaquinol 8 [cytosol] + 0.5 O2 [cytosol] => H2O [cytosol] + 2 H+ [periplasm] + Menaquinone 8 [cytosol] | several | - | BCBOFKEN_02414 and BCBOFKEN_05484 and BCBOFKEN_05485 | -
Glycerol-3-phosphate dehydrogenase (menaquinone-8) | Glycerol 3-phosphate + Menaquinone 8 => Dihydroxyacetone phosphate + Menaquinol 8 | cytosol | - | BCBOFKEN_02979 | -
Trithionate Reductase | Menaquinol 8 [cytosol] + Trithionate [periplasm] => 4 H+ [cytosol] + Menaquinone 8 [cytosol] + Sulfite [periplasm] + Thiosulfate [periplasm] | several | - | - | -
L-Lactate dehydrogenase (menaquinone) | L-Lactate + Menaquinone 8 => Menaquinol 8 + Pyruvate | cytosol | 1.1.2.3 | BCBOFKEN_04898 and BCBOFKEN_04899 and BCBOFKEN_04900 | -
NADH dehydrogenase (menaquinone-8 & 0 protons) | H+ + Menaquinone 8 + Nicotinamide adenine dinucleotide - reduced => Menaquinol 8 + Nicotinamide adenine dinucleotide | cytosol | - | BCBOFKEN_01757 or BCBOFKEN_03099 or (BCBOFKEN_02748 and BCBOFKEN_02750) | -
NADPH Quinone Reductase (Menaquinone-8) | H+ + Menaquinone 8 + Nicotinamide adenine dinucleotide phosphate - reduced => Menaquinol 8 + Nicotinamide adenine dinucleotide phosphate | cytosol | - | BCBOFKEN_04395 | -

Subsystem: Oxidative Phosphorylation